One subsystem of Lactobacillus plantarum strain Nizo2262 (Tjmoutinho/Lactobacillus), a genome-scale metabolic model of Lactiplantibacillus plantarum: 3 reactions and 4 genes.
The model file names no subsystems; reactions are grouped by the subsystem or pathway that their identifiers have in BiGG, VMH, KEGG or MetaCyc, so a group may be only a fragment of its pathway.

reaction | equation | compartment | EC | gene rule | PMID
2-phenylacetamide amidohydrolase | H2O + H+ + 2-Phenylacetamide ⇌ NH3 + PACT | cytosol | 3.5.1.4 | 1590_._236_._peg_._92 | -
acetaldehyde:NAD+ oxidoreductase (CoA-acetylating) | NAD + CoA + Acetaldehyde ⇌ NADH + Acetyl-CoA + H+ | cytosol | 1.2.1.10 | 1590_._236_._peg_._184 or 1590_._236_._peg_._491 | -
L-Phenylalanine:2-oxoglutarate aminotransferase | 2-Oxoglutarate + L-Phenylalanine ⇌ L-Glutamate + Phenylpyruvate | cytosol | 2.6.1.1, 2.6.1.5, 2.6.1.57 | 1590_._236_._peg_._1726 | -

Subsystem: Phenylalanine metabolism